Path2Models BMID000000140630: Thiamine metabolism
Organism: Streptococcus pyogenes MGAS15252
5 reactions and 5 genes.
The model assigns no subsystems; reactions are grouped by the KEGG pathway of their KEGG reaction, so a group may be only a fragment of its pathway. Arrows are two-way because the pipeline did not curate directions.

1. ATP:thiamine-diphosphate phosphotransferase, EC 2.7.4.15, 2.7.6.2
   Thiamin triphosphate + ADP <=> ATP + Thiamine diphosphate  (intracellular)
   Genes: MGAS15252_0252

2. ATP:thiamine diphosphotransferase, EC 2.7.6.2
   H(+) + AMP + Thiamine diphosphate <=> ATP + Thiamine  (intracellular)
   Genes: MGAS15252_0252

3. Thiamin-triphosphate phosphohydrolase, EC 3.6.1.28
   Thiamin triphosphate + H2O <=> H(+) + Thiamine diphosphate + phosphate  (intracellular)
   Genes: MGAS15252_0252

4. L-cysteine:[ThiI] sulfurtransferase, EC 2.8.1.7
   L-cysteine zwitterion + [Enzyme]-cysteine <=> L-alanine zwitterion + [Enzyme]-S-sulfanylcysteine  (intracellular)
   Genes: MGAS15252_0269 or MGAS15252_0658 or MGAS15252_0845

5. R07461
   [Enzyme]-S-sulfanylcysteine + C15813 <=> C15814  (intracellular)
   Genes: MGAS15252_0659

Genes: MGAS15252_0252, MGAS15252_0659, MGAS15252_0269, MGAS15252_0658, MGAS15252_0845